A KEGG organism pathway
Organism: Ralstonia pickettii 12J (Prokaryotes > Bacteria > Betaproteobacteria > Ralstonia)
Derived from the reference map by orthology, which does not show that the pathway is active here.

Reaction sequence 1
(1) L-Glutamate => N-Acetyl-L-glutamate. Acetyl-CoA + L-Glutamate <=> CoA + N-Acetyl-L-glutamate (R00259, EC 2.3.1.1). Catalysed by glutamate N-acetyltransferase / amino-acid N-acetyltransferase: Rpic_3078; amino-acid N-acetyltransferase: Rpic_1078.
(2) N-Acetyl-L-glutamate => N-Acetyl-L-glutamate 5-phosphate. ATP + N-Acetyl-L-glutamate <=> ADP + N-Acetyl-L-glutamate 5-phosphate (R02649, EC 2.7.2.8). Catalysed by acetylglutamate kinase: Rpic_3717.
(3) N-Acetyl-L-glutamate 5-phosphate => N-Acetyl-L-glutamate 5-semialdehyde. N-Acetyl-L-glutamate 5-semialdehyde + Orthophosphate + NADP+ <=> N-Acetyl-L-glutamate 5-phosphate + NADPH + H+ (R03443, EC 1.2.1.38). Catalysed by N-acetyl-gamma-glutamyl-phosphate reductase: Rpic_0043, Rpic_3616.
(4) N-Acetyl-L-glutamate 5-semialdehyde => N-Acetylornithine. N-Acetylornithine + 2-Oxoglutarate <=> N-Acetyl-L-glutamate 5-semialdehyde + L-Glutamate (R02283, EC 2.6.1.11). Catalysed by acetylornithine/N-succinyldiaminopimelate aminotransferase: Rpic_2703.
(5) N-Acetylornithine => L-Ornithine. N-Acetylornithine + H2O <=> Acetate + L-Ornithine (R00669, EC 3.5.1.16). Catalysed by acetylornithine deacetylase: Rpic_1905, Rpic_3112. Alternatively: N-Acetylornithine + L-Glutamate <=> L-Ornithine + N-Acetyl-L-glutamate (R02282, EC 2.3.1.35). Catalysed by glutamate N-acetyltransferase / amino-acid N-acetyltransferase: Rpic_3078.

Reaction sequence 2
(1) Carbamoyl phosphate + L-Ornithine => L-Citrulline. Carbamoyl phosphate + L-Ornithine <=> Orthophosphate + L-Citrulline (R01398, EC 2.1.3.3). Catalysed by ornithine carbamoyltransferase: Rpic_2830.
(2) L-Citrulline + L-Aspartate => N-(L-Arginino)succinate. ATP + L-Citrulline + L-Aspartate <=> AMP + Diphosphate + N-(L-Arginino)succinate (R01954, EC 6.3.4.5). Catalysed by argininosuccinate synthase: Rpic_2829.
(3) N-(L-Arginino)succinate => L-Arginine + Fumarate. N-(L-Arginino)succinate <=> Fumarate + L-Arginine (R01086, EC 4.3.2.1). Catalysed by argininosuccinate lyase: Rpic_2577.

Further reactions
N-Acetyl-L-citrulline => L-Citrulline. N-Acetyl-L-citrulline + H2O <=> Acetate + L-Citrulline (R09107, EC 3.5.1.16). Catalysed by acetylornithine deacetylase: Rpic_1905, Rpic_3112.
L-Glutamine => Carbamoyl phosphate. 2 ATP + L-Glutamine + HCO3- + H2O <=> 2 ADP + Orthophosphate + L-Glutamate + Carbamoyl phosphate (R00575, EC 6.3.5.5). Catalysed by carbamoyl-phosphate synthase large subunit: Rpic_2034; carbamoyl-phosphate synthase small subunit: Rpic_2036.
L-Arginine => L-Ornithine + Urea. L-Arginine + H2O <=> L-Ornithine + Urea (R00551, EC 3.5.3.1). Catalysed by arginase: Rpic_0051.
L-Glutamate <=> Ammonia. L-Glutamate + NAD+ + H2O <=> 2-Oxoglutarate + Ammonia + NADH + H+ (R00243, EC 1.4.1.2, 1.4.1.3). Catalysed by glutamate dehydrogenase (NAD(P)+): Rpic_0356; glutamate dehydrogenase: Rpic_4838.
L-Glutamate <=> Ammonia. L-Glutamate + NADP+ + H2O <=> 2-Oxoglutarate + Ammonia + NADPH + H+ (R00248, EC 1.4.1.3). Catalysed by glutamate dehydrogenase (NAD(P)+): Rpic_0356.
L-Glutamine => Ammonia. L-Glutamine + H2O <=> L-Glutamate + Ammonia (R00256, EC 6.3.5.5). Catalysed by carbamoyl-phosphate synthase large subunit: Rpic_2034; carbamoyl-phosphate synthase small subunit: Rpic_2036.
Urea => Ammonia + HCO3-. Urea + 2 H2O <=> HCO3- + 2 Ammonia (R13420, EC 3.5.1.5). Catalysed by urease subunit alpha: Rpic_2184; urease subunit beta: Rpic_2185; urease subunit gamma: Rpic_2187.
2-Oxoglutarate => L-Glutamate. L-Alanine + 2-Oxoglutarate <=> Pyruvate + L-Glutamate (R00258, EC 2.6.1.2). Catalysed by alanine-synthesizing transaminase: Rpic_1201.

This pathway is Arginine biosynthesis - Ralstonia pickettii 12J.
KEGG pathway rpi00220
Class: Metabolism > Amino acid metabolism

Modules complete in this genome
Ornithine biosynthesis, glutamate => ornithine (M00028)
Arginine biosynthesis, ornithine => arginine (M00844)
